One subsystem of Clostridium hathewayi DSM 13479 (cgj-tang/MAMBO_MCMC_run), a genome-scale metabolic model of Hungatella hathewayi DSM 13479: 5 reactions and 5 genes.
The model file names no subsystems; reactions are grouped by the subsystem or pathway that their identifiers have in BiGG, VMH, KEGG or MetaCyc, so a group may be only a fragment of its pathway.

- adenosyl-cobyric acid + 1-Aminopropan-2-ol + ATP → Adenosyl cobinamide + ADP + H+ + phosphate in the cytosol. adenosylcobinamide-phosphate synthase (EC 6.3.1.10), encoded by g.26553.CDS.5408 [g67].
- adenosyl-cobyric acid + D-1-Aminopropan-2-ol O-phosphate + ATP → Adenosyl cobinamide phosphate + ADP + H+ + phosphate in the cytosol. adenosylcobinamide-phosphate synthase (EC 6.3.1.10), encoded by g.26553.CDS.5408 [g67].
- S-Adenosyl-L-methionine + cobalt-precorrin 4 → S-Adenosyl-L-homocysteine + cobalt-precorrin 5 + H+ in the cytosol. precorrin-4 C11-methyltransferase (EC 2.1.1.133), encoded by g.26553.CDS.5159 [g275].
- cobalt-precorrin 8 ⇌ Cobyrinate in the cytosol. precorrin-8X methylmutase (EC 5.4.1.2), encoded by g.26553.CDS.5503 [g279] or g.26553.CDS.5858 [g280].
- 2 ATP + Cobyrinate + 2 L-glutamine + H2O → 2 ADP + Cob(II)yrinate a,c diamide + 2 L-glutamate(1-) + H+ + Diphosphate in the cytosol. Cob(II)yrinate a,c-diamide synthase (glutamine-hydrolysing) (EC 6.3.1.-), encoded by g.26553.CDS.5601 [g283].

Genes: g.26553.CDS.5408, g.26553.CDS.5159, g.26553.CDS.5503, g.26553.CDS.5858, g.26553.CDS.5601

Subsystem: Vitamins and Cofactor Biosynthesis